Path2Models BMID000000141420: Valine, leucine and isoleucine degradation
Organism: Pseudonocardia dioxanivorans (strain ATCC 55486 / DSM 44775 / JCM 13855 / CB1190)
30 reactions and 82 genes.
The model assigns no subsystems; reactions are grouped by the KEGG pathway of their KEGG reaction, so a group may be only a fragment of its pathway. Arrows are two-way because the pipeline did not curate directions.

reaction | equation | compartment | EC | gene rule | PMID
MNXR3946_i: succinyl-CoA:acetoacetate CoA-transferase | acetoacetate + succinyl-CoA(5-) <=> acetoacetyl-CoA(4-) + succinate(2-) | intracellular | 2.8.3.5 | Psed_2741 or Psed_2742 or Psed_3035 | -
MNXR341_i: Acetyl-CoA:acetyl-CoA C-acetyltransferase | CoA + acetoacetyl-CoA(4-) <=> 2 acetyl-CoA(4-) | intracellular | 2.3.1.16, 2.3.1.9 | Psed_0648 or Psed_0932 or Psed_1715 or Psed_3737 or Psed_6148 or Psed_6174 or Psed_6777 | -
MNXR2984_i: (S)-3-hydroxy-3-methylglutaryl-CoA acetoacetate-lyase (acetyl-CoA-forming) | acetoacetate + acetyl-CoA(4-) <=> (3S)-3-hydroxy-3-methylglutaryl-CoA(5-) | intracellular | 4.1.3.4 | Psed_4158 or Psed_5258 or MetaCyc_GHMF_4198_MONOMER or MetaCyc_GHMF_5308_MONOMER | -
MNXR31881_i: (S)-3-Hydroxy-3-methylglutaryl-CoA hydro-lyase (trans-3-methylglutaconyl-CoA-forming) | H2O + 3-methylglutaconyl-CoA <=> (3S)-3-hydroxy-3-methylglutaryl-CoA(5-) | intracellular | 4.2.1.18 | Psed_4521 or MetaCyc_GHMF_1633_MONOMER | -
MNXR342_i: acetyl-CoA:propanoyl-CoA 2-C-acetyltransferase | CoA + 2-methylacetoacetyl-CoA(4-) <=> acetyl-CoA(4-) + propionyl-CoA(4-) | intracellular | 2.3.1.16, 2.3.1.9 | Psed_1553 or Psed_2572 or Psed_2633 or Psed_4000 or Psed_4924 or Psed_5500 | -
MNXR4384_i: Propanoyl-CoA:carbon-dioxide ligase (ADP-forming) | H(+) + (S)-methylmalonyl-CoA(5-) + ADP + phosphate <=> ATP + bicarbonate + propionyl-CoA(4-) | intracellular | 6.4.1.3 | Psed_5261 | -
MNXR35990_i: 3-Methylcrotonoyl-CoA:carbon-dioxide ligase (ADP-forming) | H(+) + ADP + phosphate + 3-methylglutaconyl-CoA <=> ATP + 3-methylbut-2-enoyl-CoA + bicarbonate | intracellular | 6.4.1.4 | Psed_6157 | -
MNXR5605_i: 3-Hydroxyisopentyl-CoA hydro-lyase | H2O + 3-methylbut-2-enoyl-CoA <=> 3-hydroxyisovaleryl-CoA | intracellular | 4.2.1.17 | Psed_0649 or Psed_1344 or Psed_1735 or Psed_3213 or Psed_4414 or Psed_4539 or Psed_5548 or Psed_6217 or Psed_6333 | -
MNXR54968_i: 3-methylbutanoyl-CoA:(acceptor) 2,3-oxidoreductase | H(+) + isovaleryl-CoA + FAD <=> H(+) + FADH2 + 3-methylbut-2-enoyl-CoA | intracellular | 1.3.8.4, 1.3.8.7, 1.3.99.10, 1.3.99.3 | Psed_0523 or Psed_0929 or Psed_1576 or Psed_2575 or Psed_3348 or Psed_3366 or Psed_4112 or Psed_4796 or Psed_5659 | -
MNXR3609_i: (S)-Methylmalonate semialdehyde:NAD+ oxidoreductase (CoA-propanoylating) | CoA + NAD(+) + (S)-methylmalonate semialdehyde <=> NADH(2-) + CO(2) + propionyl-CoA(4-) | intracellular | 1.2.1.27 | Psed_3762 | -
MNXR60447_i: R07603 | 2 H(+) + (S)-3-methyl-2-oxovalerate + Thiamine diphosphate <=> CO(2) + 2-Methyl-1-hydroxybutyl-TPP | intracellular | 1.2.4.4 | Psed_0136 or Psed_3308 or Psed_4565 or Psed_5273 | -
MNXR60448_i: R07604 | H(+) + [Dihydrolipoyllysine-residue (2-methylpropanoyl)transferase] S-(2-methylbutanoyl)dihydrolipoyllysine + Thiamine diphosphate <=> 2-Methyl-1-hydroxybutyl-TPP + Enzyme N6-(lipoyl)lysine | intracellular | 1.2.4.4 | Psed_0136 or Psed_3308 or Psed_4565 or Psed_5273 | -
MNXR60456_i: enzyme N6-(dihydrolipoyl)lysine:NAD+ oxidoreductase | H(+) + NADH(2-) + Enzyme N6-(lipoyl)lysine <=> dihydrolipoylprotein + NAD(+) | intracellular | 1.8.1.4 | Psed_0136 or Psed_3308 or Psed_4565 or Psed_5273 or Psed_4566 or Psed_5549 or Psed_5550 or Psed_2074 or Psed_2075 or Psed_2141 or Psed_3075 or Psed_3076 or Psed_3077 or Psed_3707 or Psed_3708 or Psed_3710 or Psed_3712 or Psed_3727 or Psed_3728 or Psed_3930 or Psed_4973 or Psed_4974 or Psed_6608 or Psed_6609 or Psed_6610 | -
MNXR59455_i: (S)-2-methylbutanoyl-CoA:enzyme N6-(dihydrolipoyl)lysine S-(2-methylbutanoyl)transferase | dihydrolipoylprotein + 2-methylbutanoyl-CoA <=> CoA + [Dihydrolipoyllysine-residue (2-methylpropanoyl)transferase] S-(2-methylbutanoyl)dihydrolipoyllysine | intracellular | 2.3.1.168 | Psed_0136 or Psed_3308 or Psed_4565 or Psed_5273 | -
MNXR2960_i: 3-Hydroxy-2-methylpropanoate:NAD+ oxidoreductase | 3-hydroxy-2-isobutyrate + NAD(+) <=> H(+) + NADH(2-) + (S)-methylmalonate semialdehyde | intracellular | 1.1.1.31, 1.1.1.35 | Psed_0649 or Psed_0784 or Psed_3743 or Psed_5882 or Psed_6461 or MetaCyc_GHMF_3778_MONOMER or MetaCyc_GHMF_6515_MONOMER | -
MNXR30457_i: L-3-amino-isobutanoate:2-oxoglutarate aminotransferase | 2-oxoglutarate + (S)-3-aminoisobutyric acid zwitterion <=> L-glutamate + (S)-methylmalonate semialdehyde | intracellular | 2.6.1.22 | - | -
MNXR32586_i: L-Valine:2-oxoglutarate aminotransferase | 3-methyl-2-oxobutanoate + L-glutamate <=> L-valine zwitterion + 2-oxoglutarate | intracellular | 2.6.1.42, 2.6.1.6 | Psed_4561 or MetaCyc_GHMF_4604_MONOMER | -
MNXR31743_i: L-Isoleucine:2-oxoglutarate aminotransferase | 2-oxoglutarate + L-isoleucine zwitterion <=> (S)-3-methyl-2-oxovalerate + L-glutamate | intracellular | 2.6.1.42, 2.6.1.67 | Psed_4561 or MetaCyc_GHMF_4604_MONOMER | -
MNXR5949_i: L-Isoleucine:oxygen oxidoreductase (deaminating) | H2O + L-isoleucine zwitterion + dioxygen <=> NH4(+) + hydrogen peroxide + (S)-3-methyl-2-oxovalerate | intracellular | 1.4.3.2 | Psed_4561 | -
MNXR5732_i: L-leucine:NAD+ oxidoreductase (deaminating) | H(+) + NADH(2-) + NH4(+) + 4-methyl-2-oxopentanoate <=> L-leucine zwitterion + H2O + NAD(+) | intracellular | 1.4.1.9 | Psed_4561 | -
MNXR31792_i: L-Leucine:2-oxoglutarate aminotransferase | 4-methyl-2-oxopentanoate + L-glutamate <=> L-leucine zwitterion + 2-oxoglutarate | intracellular | 2.6.1.42, 2.6.1.6, 2.6.1.67 | Psed_4561 or MetaCyc_GHMF_4604_MONOMER | -
MNXR2909_i: (2S,3S)-3-hydroxy-2-methylbutanoyl-CoA:NAD+ oxidoreductase | H(+) + NADH(2-) + 2-methylacetoacetyl-CoA(4-) <=> (2S,3S)-3-hydroxy-2-methylbutanoyl-CoA(4-) + NAD(+) | intracellular | 1.1.1.178, 1.1.1.35 | Psed_0649 | -
MNXR1873_i: (2S,3S)-3-Hydroxy-2-methylbutanoyl-CoA hydro-liase | H2O + 2-methylbut-2-enoyl-CoA <=> (2S,3S)-3-hydroxy-2-methylbutanoyl-CoA(4-) | intracellular | 4.2.1.17 | Psed_0649 or Psed_1344 or Psed_1735 or Psed_3213 or Psed_4414 or Psed_4539 or Psed_5548 or Psed_6217 or Psed_6333 | -
MNXR14818_i: L-Valine:NAD+ oxidoreductase(deaminating) | H(+) + NADH(2-) + NH4(+) + 3-methyl-2-oxobutanoate <=> L-valine zwitterion + H2O + NAD(+) | intracellular | 1.4.1.23, 1.4.1.9 | Psed_4561 | -
MNXR57134_i: 3-methyl-2-oxobutanoate:ferredoxin oxidoreductase (decarboxylating;CoA-2-methylpropanoylating) | H(+) + CO(2) + reduced ferredoxin + isobutyryl-CoA <=> CoA + oxidized ferredoxin + 3-methyl-2-oxobutanoate | intracellular | 1.2.7.7 | MetaCyc_GHMF_4027_MONOMER | -
MNXR3604_i: (R)-Methylmalonyl-CoA CoA-carbonylmutase | succinyl-CoA(5-) <=> (R)-methylmalonyl-CoA(5-) | intracellular | 5.4.99.2 | Psed_3124 or Psed_3125 or Psed_4409 | -
MNXR3601_i: Methylmalonyl-CoA epimerase | (R)-methylmalonyl-CoA(5-) <=> (S)-methylmalonyl-CoA(5-) | intracellular | 5.1.99.1 | Psed_1714 | -
MNXR32870_i: (S)-3-Hydroxyisobutyryl-CoA hydro-lyase | H2O + methacrylyl-CoA <=> (S)-3-hydroxyisobutyryl-CoA | intracellular | 4.2.1.17 | Psed_0649 or Psed_1344 or Psed_1735 or Psed_3213 or Psed_4414 or Psed_4539 or Psed_5548 or Psed_6217 or Psed_6333 | -
MNXR59384_i: 2-methylpropanoyl-CoA:(acceptor) 2,3-oxidoreductase | AH2 + methacrylyl-CoA <=> isobutyryl-CoA + an oxidized electron acceptor | intracellular | 1.3.8.1, 1.3.8.7, 1.3.99.-, 1.3.99.12 | Psed_0523 or Psed_0929 or Psed_1576 or Psed_2575 or Psed_3348 or Psed_3366 or Psed_4112 or Psed_4796 or Psed_5659 or Psed_4004 | -
MNXR57763_i: (S)-2-methylbutanoyl-CoA:acceptor 2,3-oxidoreductase | AH2 + 2-methylbut-2-enoyl-CoA <=> 2-methylbutanoyl-CoA + an oxidized electron acceptor | intracellular | 1.3.8.1, 1.3.8.7, 1.3.99.12, 1.3.99.2, 1.3.99.3 | Psed_0523 or Psed_0929 or Psed_1576 or Psed_2575 or Psed_3348 or Psed_3366 or Psed_4112 or Psed_4796 or Psed_5659 or Psed_4004 | -

Genes: Psed_0136, Psed_3308, Psed_4565, Psed_5273, Psed_4566, Psed_5549, Psed_5550, Psed_2074, Psed_2075, Psed_2141, Psed_3075, Psed_3076, Psed_3077, Psed_3707, Psed_3708, Psed_3710, Psed_3712, Psed_3727, Psed_3728, Psed_3930, Psed_4973, Psed_4974, Psed_6608, Psed_6609, Psed_6610, Psed_0648, Psed_0932, Psed_1715, Psed_3737, Psed_6148, Psed_6174, Psed_6777, Psed_4158, Psed_5258, MetaCyc_GHMF_4198_MONOMER, MetaCyc_GHMF_5308_MONOMER, Psed_2741, Psed_2742, Psed_3035, Psed_4521, MetaCyc_GHMF_1633_MONOMER, Psed_6157, Psed_0649, Psed_1344, Psed_1735, Psed_3213, Psed_4414, Psed_4539, Psed_5548, Psed_6217, Psed_6333, Psed_4561, MetaCyc_GHMF_4604_MONOMER, Psed_1553, Psed_2572, Psed_2633, Psed_4000, Psed_4924, Psed_5500, Psed_0784, Psed_3743, Psed_5882, Psed_6461, MetaCyc_GHMF_3778_MONOMER, MetaCyc_GHMF_6515_MONOMER, Psed_3124, Psed_3125, Psed_4409, Psed_1714, Psed_5261, Psed_3762, Psed_0523, Psed_0929, Psed_1576, Psed_2575, Psed_3348, Psed_3366, Psed_4112, Psed_4796, Psed_5659, Psed_4004, MetaCyc_GHMF_4027_MONOMER